Thermotoga maritima MSB8 SEED model (ModelSEED/ProjectNotebooks): Chitin and N-acetylglucosamine utilization
Organism: Thermotoga maritima MSB8
3 reactions and 3 genes.

1. Hexosaminidase (rxn00016), EC 3.2.1.52
   H2O + Chitobiose ⇌ 2 N-Acetyl-D-glucosamine  (cytosol)
   Genes: peg.802

2. N-Acetyl-D-glucosamine-6-phosphate amidohydrolase (rxn01484), EC 3.5.1.25
   H2O + N-Acetyl-D-glucosamine 6-phosphate ⇌ Acetate + D-Glucosamine phosphate  (cytosol)
   Genes: peg.807

3. D-Glucosamine-6-phosphate ketol-isomerase(deaminating) (rxn00552), EC 3.5.99.6
   H2O + D-Glucosamine phosphate → NH3 + D-fructose-6-phosphate  (cytosol)
   Genes: peg.806

Genes: peg.802, peg.807, peg.806